One subsystem of SRR9274620.asm1 (Gibbons-Lab/2021_microbiome_course_data), a genome-scale metabolic model of an organism or community that the file does not name: 3 reactions and 3 genes.
The model file names no subsystems; reactions are grouped by the subsystem or pathway that their identifiers have in BiGG, VMH, KEGG or MetaCyc, so a group may be only a fragment of its pathway.

1. Acid phosphatase (FMN), EC 3.1.3.102, 3.1.3.2
   FMN C17H19N4O9P + H2O => Phosphate + Riboflavin C17H20N4O6  (cytosol)
   Genes: k141_34_347 or k141_37_563

2. GTP cyclohydrolase II
   GTP + 3 H2O => 2 5 Diamino 6 hydroxy 4 5 phosphoribosylamino pyrimidine + Formate + 2 H+ + Diphosphate  (cytosol)

3. Diaminohydroxyphosphoribosylaminopyrimidine deaminase
   2 5 Diamino 6 hydroxy 4 5 phosphoribosylamino pyrimidine + H2O + H+ => 5-Amino-6-(5'-phosphoribosylamino)uracil + Ammonium  (cytosol)
   Genes: k141_37_545

Subsystem: Riboflavin metabolism